AGORA2 Ralstonia pickettii 12D: Reactions with no subsystem
Organism: Ralstonia pickettii 12D
23 reactions and 22 genes.

reaction | equation | compartment | EC | gene rule | PMID
ATP synthase (four protons for one ATP), periplasmatic | ADP [cytosol] + 4 proton [periplasm] + hydrogenphosphate [cytosol] => ATP [cytosol] + Water [cytosol] + 3 proton [cytosol] | several | - | - | -
cytochrome-c oxidase (2 protons) | 2 Ferrocytochrome C + 2 proton + 0.5 O2 => 2 Ferricytochrome c + Water | cytosol | 1.9.3.1 | RPIC12D_RS19010 or RPIC12D_RS01175 or RPIC12D_RS06035 or RPIC12D_RS19015 or RPIC12D_RS19005 or RPIC12D_RS01180 or RPIC12D_RS19020 or RPIC12D_RS06030 or (RPIC12D_RS06025 or RPIC12D_RS10695) or (RPIC12D_RS10690 or RPIC12D_RS06020) or RPIC12D_RS01195 | -
cytochrome-c oxidase (H+/e- = 2), periplasmatic | 2 Ferrocytochrome C [cytosol] + 6 proton [cytosol] + 0.5 O2 [cytosol] => 2 Ferricytochrome c [cytosol] + Water [cytosol] + 4 proton [periplasm] | several | - | - | -
cytochrome oxidase bd (ubiquinol-8: 2 protons), periplasmatic | 2 proton [cytosol] + 0.5 O2 [cytosol] + Ubiquinol-8 [cytosol] => Water [cytosol] + 2 proton [periplasm] + Ubiquinone-8 [cytosol] | several | - | - | -
formate dehydrogenase (quinone-8: 2 protons), periplasmatic | Formate [cytosol] + 3 proton [cytosol] + Ubiquinone-8 [cytosol] => Carbon dioxide [cytosol] + 2 proton [periplasm] + Ubiquinol-8 [cytosol] | several | - | - | -
FMNH2-dependent monooxygenase | Reduced FMN + Isethionic acid + O2 => FMN + glycolaldehyde + Water + proton + Sulfite | cytosol | 1.14.14.5 | RPIC12D_RS06420 or RPIC12D_RS22890 | -
FMNH2-dependent monooxygenase (methanesulfonate) | Reduced FMN + methanesulfonate + O2 => formaldehyde + FMN + Water + proton + Sulfite | cytosol | 1.14.14.34, 1.14.14.5, 1.14.14. | RPIC12D_RS22890 or RPIC12D_RS06420 | -
FMNH2-dependent monooxygenase (ethanesulfonate) | ethanesulfonate + Reduced FMN + O2 => Acetaldehyde + FMN + Water + proton + Sulfite | cytosol | - | RPIC12D_RS22890 or RPIC12D_RS06420 | -
FMNH2-dependent monooxygenase (butanesulfonate) | butanesulfonate + Reduced FMN + O2 => Butanal + FMN + Water + proton + Sulfite | cytosol | 1.14.14.5 | RPIC12D_RS06420 or RPIC12D_RS22890 | -
FMN-dependent monooxygenase (hexanesulfonate) | Reduced FMN + hexanesulfonate + O2 => FMN + Water + proton + hexanal + Sulfite | cytosol | - | RPIC12D_RS22890 or RPIC12D_RS06420 | -
FMNH2-dependent monooxygenase (sulfoacetate) | Reduced FMN + O2 + sulfoacetate => FMN + glyoxylate + Water + proton + Sulfite | cytosol | - | RPIC12D_RS06420 or RPIC12D_RS22890 | -
ferredoxin oxidoreductase | Reduced ferredoxin + Nicotinamide adenine dinucleotide phosphate <=> Oxidized ferredoxin + proton + Nicotinamide adenine dinucleotide phosphate - reduced | cytosol | 1.18.1.2 | RPIC12D_RS06235 | -
hydrogenase (ubiquinone-8: 2 protons), periplasmatic | Hydrogen [cytosol] + 2 proton [cytosol] + Ubiquinone-8 [cytosol] => 2 proton [periplasm] + Ubiquinol-8 [cytosol] | several | - | - | -
NADH dehydrogenase (ubiquinone-8 ) | proton + Nicotinamide adenine dinucleotide - reduced + Ubiquinone-8 => Nicotinamide adenine dinucleotide + Ubiquinol-8 | cytosol | 1.6.5.3 | RPIC12D_RS10280 or RPIC12D_RS17480 | -
NADH dehydrogenase (ubiquinone-8 & 3.5 protons), periplasmatic | 4.5 proton [cytosol] + Nicotinamide adenine dinucleotide - reduced [cytosol] + Ubiquinone-8 [cytosol] => 3.5 proton [periplasm] + Nicotinamide adenine dinucleotide [cytosol] + Ubiquinol-8 [cytosol] | several | - | - | -
NADH dehydrogenase (demethylmenaquinone-8 & 0 protons) | 2-Demethylmenaquinone 8 + proton + Nicotinamide adenine dinucleotide - reduced => 2-Demethylmenaquinol 8 + Nicotinamide adenine dinucleotide | cytosol | 1.6.5.3 | RPIC12D_RS10280 or RPIC12D_RS17480 | -
Nitrate reductase (Ubiquinol-8), periplasmatic | 2 proton [cytosol] + Nitrate [cytosol] + Ubiquinol-8 [cytosol] => Water [cytosol] + 2 proton [periplasm] + Nitrite [cytosol] + Ubiquinone-8 [cytosol] | several | - | - | -
nitrite Reductase (NADH) | 5 proton + 3 Nicotinamide adenine dinucleotide - reduced + Nitrite => 2 Water + 3 Nicotinamide adenine dinucleotide + Ammonium | cytosol | 1.7.1.15 | RPIC12D_RS21335 and (RPIC12D_RS21330 or RPIC12D_RS21340) and RPIC12D_RS21345 | -
Nitrite reductase (NADP) | 5 proton + 3 Nicotinamide adenine dinucleotide phosphate - reduced + Nitrite => 2 Water + 3 Nicotinamide adenine dinucleotide phosphate + Ammonium | cytosol | 1.7.1.4 | (RPIC12D_RS21340 or RPIC12D_RS21330) or RPIC12D_RS21335 | -
cytochrome oxidase bd (menaquinol-8: 2 protons), periplasmatic | 2 proton [cytosol] + Menaquinol 8 [cytosol] + 0.5 O2 [cytosol] => Water [cytosol] + 2 proton [periplasm] + Menaquinone 8 [cytosol] | several | - | - | -
NADH dehydrogenase (menaquinone-8 & 0 protons) | proton + Menaquinone 8 + Nicotinamide adenine dinucleotide - reduced => Menaquinol 8 + Nicotinamide adenine dinucleotide | cytosol | 1.6.5.3 | RPIC12D_RS10280 or RPIC12D_RS17480 | -
Nitrate reductase (Menaquinol-8), periplasmatic | 2 proton [cytosol] + Menaquinol 8 [cytosol] + Nitrate [cytosol] => Water [cytosol] + 2 proton [periplasm] + Menaquinone 8 [cytosol] + Nitrite [cytosol] | several | - | - | -
bio1 | 0.0030965 10-Formyltetrahydrofolate + 0.0030965 2-Demethylmenaquinone 8 + 0.0030965 5-Methyltetrahydrofolate + 0.0030965 acyl carrier protein + 0.025011 Peptidoglycan polymer (n subunits) + 0.0030965 Adenosylcobalamin + 0.42793 L-alanine + 0.0030965 S-Adenosyl-L-methionine + 0.2467 L-arginine + 0.20083 L-asparagine + 0.20083 L-aspartate + 40.1102 ATP + 0.0030965 calcium(2+) + 0.0030965 Chloride + 0.010648 cardiolipin (tetraoctadecanoyl, n-C18:0) + 0.010648 cardiolipin (14-methyl-hexadecanoyl, anteiso-C17) + 0.010648 cardiolipin (15-methyl-hexadecanoyl, iso-C17) + 0.0030965 Coenzyme A + 0.0030965 Co2+ + 0.025011 core oligosaccharide lipid A + 0.084104 CTP + 0.0030965 Cu2+ + 0.076147 L-cysteine + 0.011758 dATP + 0.020279 dCTP + 0.020279 dGTP + DNA replication + 0.02504 dTDP-L-rhamnose + 0.011758 dTTP + 0.0030965 Flavin adenine dinucleotide oxidized + 0.0030965 Fe2+ + 0.0030965 Fe3+ + 0.21909 L-glutamine + 0.21909 L-glutamate + 0.50987 Glycine + 0.0030965 Reduced glutathione + 0.13541 GTP + 35.5403 Water + 0.079264 L-histidine + 0.2418 L-isoleucine + 0.0030965 potassium + 0.02504 KDO(2)-lipid IV(A) with laurate + 0.37539 L-leucine + 0.28544 L-lysine + 0.1278 L-methionine + 0.0030965 magnesium + 0.0030965 Mn2+ + 0.0030965 Menaquinone 8 + 0.0030965 Nicotinamide adenine dinucleotide + 0.0030965 Nicotinamide adenine dinucleotide phosphate + 0.010648 phosphatidylethanolamine (dioctadecanoyl, n-C18:0) + 0.010648 Phosphatidylethanolamine (14-methyl-hexadecanoyl, anteiso-C17) + 0.010648 Phosphatidylethanolamine (15-methyl-hexadecanoyl, iso-C17) + 0.010648 Phosphatidylglycerol (dioctadecanoyl, n-C18:0) + 0.010648 Phosphatidylglycerol (14-methyl-hexadecanoyl, anteiso-C17) + 0.010648 Phosphatidylglycerol (15-methyl-hexadecanoyl, iso-C17) + 0.15452 L-phenylalanine + 0.0030965 Protoheme + 0.18435 L-proline + Protein biosynthesis + 0.0030965 Putrescine + 0.0030965 Pyridoxal 5-phosphate + 0.0030965 Ubiquinone-8 + 0.0030965 Riboflavin + RNA transcription + 0.17946 L-serine + 0.0030965 Siroheme + 0.0030965 sulfate + 0.0030965 Spermidine + 0.0030965 5,6,7,8-Tetrahydrofolate + 0.0030965 Thiamine diphosphate + 0.21107 L-threonine + 0.047202 L-tryptophan + 0.12068 L-tyrosine + 0.025011 Undecaprenyl diphosphate + 0.090832 UTP + 0.35223 L-valine + 0.0030965 Zinc => 0.025011 Peptidoglycan polymer (n-1 subunits) + 40 ADP + 0.0030965 apoprotein + Produced biomass + 0.0030965 Cobinamide + 0.0030965 5,6-Dimethylbenzimidazole + 40 proton + 39.9969 hydrogenphosphate + 0.48459 Diphosphate | cytosol | - | - | -

Genes: RPIC12D_RS19010, RPIC12D_RS01175, RPIC12D_RS06035, RPIC12D_RS19015, RPIC12D_RS19005, RPIC12D_RS01180, RPIC12D_RS19020, RPIC12D_RS06030, RPIC12D_RS06025, RPIC12D_RS10695, RPIC12D_RS10690, RPIC12D_RS06020, RPIC12D_RS01195, RPIC12D_RS06420, RPIC12D_RS22890, RPIC12D_RS06235, RPIC12D_RS10280, RPIC12D_RS17480, RPIC12D_RS21335, RPIC12D_RS21330, RPIC12D_RS21340, RPIC12D_RS21345